A KEGG organism pathway
Organism: Paenibacillus mucilaginosus K02 (Prokaryotes > Bacteria > Bacilli > Paenibacillus)
The steps and any description are KEGG's general ones. This genome's genes are matched to them by orthology.

[Genes]
B2K_09785: DNA polymerase III subunit epsilon [K02342; EC 2.7.7.7]
polC (B2K_26495): DNA polymerase III subunit alpha [K03763; EC 2.7.7.7]
B2K_36180: DNA polymerase III subunit gamma/tau [K02343; EC 2.7.7.7]
B2K_36125: ATPase [K02341; EC 2.7.7.7]
B2K_28550: DNA polymerase III subunit delta [K02340; EC 2.7.7.7]
B2K_00010: DNA polymerase III subunit beta [K02338; EC 2.7.7.7]
B2K_24365: DNA polymerase III subunit beta [K02338; EC 2.7.7.7]
B2K_15190: primase [K02314; EC 5.6.2.3]
B2K_16210: helicase [K02314; EC 5.6.2.3]
B2K_37625: DNA helicase [K02314; EC 5.6.2.3]
B2K_28290: DNA primase [K02316; EC 2.7.7.101]
B2K_37660: single-stranded DNA-binding protein [K03111]
B2K_02045: ribonuclease H [K03469; EC 3.1.26.4]
B2K_26800: ribonuclease HII [K03470; EC 3.1.26.4]
B2K_08240: DNA polymerase I [K02335; EC 2.7.7.7]
B2K_00850: NAD-dependent DNA ligase LigA [K01972; EC 6.5.1.2]

Name of this pathway: DNA replication - Paenibacillus mucilaginosus K02
KEGG pathway pmw03030
Class: Genetic Information Processing > Replication and repair
